One subsystem of AGORA2 Clostridioides difficile M68, a genome-scale metabolic model of Clostridioides difficile M68, version 2.01: 18 reactions and 10 genes.

1. 2-oxoglutarate synthase (irreversible)
   Carbon dioxide + Reduced ferredoxin + Succinyl-CoA -> 2-Oxoglutarate + Coenzyme A + Oxidized ferredoxin + proton  (cytosol)
   Genes: 699037.5.185_14.peg

2. 2-oxoglutarate dehydrogenase, EC 1.2.4.2
   2-Oxoglutarate + proton + Thiamine diphosphate -> 3-Carboxy-1-hydroxypropyl-ThPP + Carbon dioxide  (cytosol)
   Genes: 699037.5.20_13.peg or 699037.5.21_13.peg or 699037.5.840_13.peg

3. 3-Carboxy-1-hydroxypropyl-ThPP:lipoamide, EC 1.2.4.2
   3-Carboxy-1-hydroxypropyl-ThPP + lipoamide <-> S-Succinyldihydrolipoamide + Thiamine diphosphate  (cytosol)
   Genes: 699037.5.20_13.peg or 699037.5.21_13.peg or 699037.5.840_13.peg

4. succinate dehyrdogenase, EC 1.3.99.1
   Flavin adenine dinucleotide reduced + Ubiquinone-8 <-> Flavin adenine dinucleotide oxidized + Ubiquinol-8  (cytosol)

5. succinyl-CoA:enzyme N6-(dihydrolipoyl)lysine S-succinyltransferase, irreversible
   dihydrolipoamide + Succinyl-CoA -> S-Succinyldihydrolipoamide + Coenzyme A  (cytosol)
   Genes: 699037.5.20_13.peg or 699037.5.21_13.peg or 699037.5.840_13.peg

6. aconitase (half-reaction A, Citrate hydro-lyase), EC 4.2.1.3
   Citrate <-> cis-Aconitate + Water  (cytosol)
   Genes: (WP_004453631.1 or CDM68_RS04515) and unknown gene

7. aconitase (half-reaction B, Isocitrate hydro-lyase), EC 4.2.1.3
   cis-Aconitate + Water <-> Isocitrate  (cytosol)
   Genes: unknown gene and (CDM68_RS04515 or WP_004453631.1)

8. isocitrate dehydrogenase NAD irreversible
   Isocitrate + Nicotinamide adenine dinucleotide -> 2-Oxoglutarate + Carbon dioxide + Nicotinamide adenine dinucleotide - reduced  (cytosol)
   Genes: 699037.5.943_8.peg

9. Isocitrate Dehydrogenase (NADP), EC 1.1.1.42
   Isocitrate + Nicotinamide adenine dinucleotide phosphate -> 2-Oxoglutarate + Carbon dioxide + Nicotinamide adenine dinucleotide phosphate - reduced  (cytosol)

10. citrate synthase, EC 2.3.3.1, 2.3.3.16, 2.3.3.3
   Acetyl-CoA + Water + Oxaloacetate -> Citrate + Coenzyme A + proton  (cytosol)

11. fumarate reductase, EC 1.3.99.1
   Fumarate + Menaquinol 8 -> Menaquinone 8 + Succinate  (cytosol)

12. succinate dehydrogenase, EC 1.3.5.2
   Flavin adenine dinucleotide oxidized + Succinate <-> Flavin adenine dinucleotide reduced + Fumarate  (cytosol)

13. fumarate reductase, EC 1.3.99.1
   2-Demethylmenaquinol 8 + Fumarate -> 2-Demethylmenaquinone 8 + Succinate  (cytosol)

14. succinate dehydrogenase (irreversible), EC 1.3.5.2
   Ubiquinone-8 + Succinate -> Fumarate + Ubiquinol-8  (cytosol)

15. fumarate reductase, EC 1.3.99.1
   Fumarate + Ubiquinol-8 -> Ubiquinone-8 + Succinate  (cytosol)

16. Fumarase, EC 4.2.1.2
   Fumarate + Water <-> L-malate  (cytosol)
   Genes: 699037.5.1040.peg

17. Malate Dehydrogenase, EC 1.1.1.299, 1.1.1.37
   L-malate + Nicotinamide adenine dinucleotide <-> proton + Nicotinamide adenine dinucleotide - reduced + Oxaloacetate  (cytosol)

18. ITP oxaloacetate carboxy lyase adding ITP phosphoenolpyruvate forming, irreversible
   ITP(3-) + Oxaloacetate -> Carbon dioxide + IDP(3-) + Phosphoenolpyruvate  (cytosol)
   Genes: CDM68_RS13325 or WP_003431165.1

Subsystem: Citric acid cycle